Valine, leucine, and isoleucine metabolism in Lysinibacillus fusiformis ZB2
Subsystem of AGORA2 Lysinibacillus fusiformis ZB2, a genome-scale metabolic model of Lysinibacillus fusiformis ZB2, version 2.01. It holds 40 reactions and 44 genes.
Reactions are grouped by the subsystem they have in other AGORA2 strains.

1. (S)-2-methylbutanoyl-CoA:enzyme N6-(dihydrolipoyl)lysine S-(2-methylbutanoyl)transferase, EC 2.3.1.168
   2-methylbutanoyl-CoA(4-) + dihydrolipoamide <=> S-(2-Methylbutanoyl)-dihydrolipoamide + CoA  (cytoplasm)
   Genes: g.25748.CDS.87

2. 3-methylbutanoyl-CoA:enzyme N6-(dihydrolipoyl)lysine, EC 2.3.1.168
   dihydrolipoamide + Isovaleryl-CoA <=> S-(2-Methylbutanoyl)-dihydrolipoamide + CoA  (cytoplasm)
   Genes: g.25748.CDS.87

3. LPAMMBT2, EC 1.2.4.4
   2-Methyl-1-hydroxybutyl-TPP + lipoamide <=> S-(2-Methylbutanoyl)-dihydrolipoamide + Thiamine diphosphate  (cytoplasm)
   Genes: g.25748.CDS.133 and g.25748.CDS.763

4. Branched-chain alpha-keto acid dehydrogenase, E1 component, beta subunit (EC 1.2.4.4)
   3-methyl-2-oxobutanoate + H+ + Thiamine diphosphate => 2-Methyl-1-hydroxypropyl-TPP + CO2  (cytoplasm)
   Genes: g.25748.CDS.763 and g.25748.CDS.133

5. LPAMMPT, EC 1.2.4.4
   2-Methyl-1-hydroxypropyl-TPP + lipoamide <=> S-(2-Methylpropanoyl)-dihydrolipoamide + Thiamine diphosphate  (cytoplasm)
   Genes: g.25748.CDS.133 and g.25748.CDS.763

6. 2-methylpropanoyl-coa[c]:enzyme N6-(dihydrolipoyl)lysine, EC 2.3.1.168
   dihydrolipoamide + isobutyryl-CoA(4-) <=> S-(2-Methylpropanoyl)-dihydrolipoamide + CoA  (cytoplasm)
   Genes: g.25748.CDS.87

7. 3 methyl 2 oxopentanoate decarboxylase, EC 1.2.4.4
   3-methyl-2-oxopentanoate + H+ + Thiamine diphosphate => 2-Methyl-1-hydroxybutyl-TPP + CO2  (cytoplasm)
   Genes: g.25748.CDS.763 and g.25748.CDS.133

8. 4-methyl-2-oxopentanoate decarboxylase, EC 1.2.4.4
   4-methyl-2-oxopentanoate + H+ + Thiamine diphosphate => 3-Methyl-1-hydroxybutyl-TPP + CO2  (cytoplasm)
   Genes: g.25748.CDS.133 and g.25748.CDS.763

9. LPAMMBT, EC 1.2.4.4
   3-Methyl-1-hydroxybutyl-TPP + lipoamide <=> S-(3-Methylbutanoyl)-dihydrolipoamide + Thiamine diphosphate  (cytoplasm)
   Genes: g.25748.CDS.133 and g.25748.CDS.763

10. (S)-2-Aceto-2-hydroxybutanoate pyruvate-lyase (carboxylating), EC 2.2.1.6
   2-Oxobutanoate + Hydroxy ethyl Thiamin diphosphate <=> (S)-2-Aceto-2-hydroxybutanoate + Thiamine diphosphate  (cytoplasm)
   Genes: 1231627.3.277_6.peg or 1231627.3.278_7.peg

11. (S)-2-Aceto-2-hydroxybutanoate isomerase, EC 1.1.1.86, 5.4.99.3
   (S)-2-Aceto-2-hydroxybutanoate <=> (R)-3-Hydroxy-3-methyl-2-oxopentanoate  (cytoplasm)
   Genes: g.25748.CDS.99 or g.25748.CDS.99

12. (R)-2,3-Dihydroxy-3-methylpentanoate:NADP+ oxidoreductase, EC 1.1.1.86
   (R)-2,3-Dihydroxy-3-methylpentanoate + NADP+ <=> (R)-3-Hydroxy-3-methyl-2-oxopentanoate + H+ + NADPH  (cytoplasm)
   Genes: g.25748.CDS.99 or g.25748.CDS.99

13. ketol-acid reductoisomerase (2-Acetolactate), EC 1.1.1.86
   (S)-2-Aceto-2-hydroxybutanoate + H+ + NADPH <=> (R)-2,3-Dihydroxy-3-methylpentanoate + NADP+  (cytoplasm)
   Genes: 1231627.3.279.peg

14. Dihydroxy-acid dehydratase (2,3-dihydroxy-3-methylpentanoate), EC 4.2.1.9
   (R)-2,3-Dihydroxy-3-methylpentanoate => 3-methyl-2-oxopentanoate + H2O  (cytoplasm)
   Genes: 1231627.3.276.peg

15. ile-L[c]:nad[c]+ oxidoreductase(deaminating), EC 1.4.1.9
   H2O + L-isoleucine + NAD+ <=> 3-methyl-2-oxopentanoate + H+ + NADH + Ammonium  (cytoplasm)
   Genes: 1231627.3.167.peg

16. pyruvatethiamin diphosphate acetaldehydetransferase, EC 2.2.1.6
   H+ + Pyruvate + Thiamine diphosphate => CO2 + Hydroxy ethyl Thiamin diphosphate  (cytoplasm)
   Genes: 1231627.3.peg.277 or 1231627.3.peg.278

17. 2-Acetolactate pyruvate-lyase (carboxylating), EC 2.2.1.6
   (S)-2-Acetolactate + Thiamine diphosphate <=> Hydroxy ethyl Thiamin diphosphate + Pyruvate  (cytoplasm)
   Genes: 1231627.3.277_6.peg or 1231627.3.278_7.peg

18. Lipoamide synthase, EC 1.2.4.1
   S-Acetyldihydrolipoamide + Thiamine diphosphate => Hydroxy ethyl Thiamin diphosphate + lipoamide  (cytoplasm)
   Genes: g.25748.CDS.3769 and g.25748.CDS.3748

19. (S)-2-methylbutanoyl-CoA:oxygen 2,3-oxidoreductase, EC 1.3.8.1
   2 2-methylbutanoyl-CoA(4-) + O2 => 2 2-methylcrotonoyl-CoA(4-) + 2 H2O  (cytoplasm)
   Genes: g.25748.CDS.2354 or g.25748.CDS.2130 or g.25748.CDS.2298 or g.25748.CDS.3556 or g.25748.CDS.2980 or g.25748.CDS.2416

20. 3-Methylbutanoyl-CoA:(acceptor) 2,3-oxidoreductase, EC 1.3.8.4
   FAD + Isovaleryl-CoA <=> 3-methylbut-2-enoyl-CoA(4-) + FADH2  (cytoplasm)
   Genes: g.25748.CDS.2953 or g.25748.CDS.3320

21. Methylcrotonyl-CoA carboxylase, EC 6.4.1.4
   3-methylbut-2-enoyl-CoA(4-) + ATP + Bicarbonate <=> trans-3-methylglutaconyl-CoA(5-) + ADP + H+ + phosphate  (cytoplasm)
   Genes: g.25748.CDS.2382 and g.25748.CDS.2011

22. (S)-3-Hydroxy-3-methylglutaryl-CoA hydro-lyase, EC 4.2.1.18
   Hydroxymethylglutaryl-CoA <=> trans-3-methylglutaconyl-CoA(5-) + H2O  (cytoplasm)
   Genes: g.25748.CDS.2233 or g.25748.CDS.2233

23. acyl-CoA dehydrogenase (Isobutiryl-CoA), EC 1.3.8.1
   2 isobutyryl-CoA(4-) + O2 => 2 2-Methylprop-2-enoyl-CoA + 2 H2O  (cytoplasm)
   Genes: g.25748.CDS.2354 or g.25748.CDS.2130 or g.25748.CDS.2298 or g.25748.CDS.3556 or g.25748.CDS.2980 or g.25748.CDS.2416

24. dihydroxy-acid dehydratase (2,3-dihydroxy-3-methylbutanoate), EC 4.2.1.9
   (R)-2,3-Dihydroxy-3-methylbutanoate => 3-methyl-2-oxobutanoate + H2O  (cytoplasm)
   Genes: 1231627.3.276.peg

25. 3-methyl-2-oxobutanoate synthase, EC 2.3.3.13, 4.1.3.12
   3-Carboxy-3-hydroxy-4-methylpentanoate + CoA + H+ <=> 3-methyl-2-oxobutanoate + Acetyl-CoA + H2O  (cytoplasm)
   Genes: 1231627.3.280.peg or 1231627.3.841.peg

26. Valine dehydrogenase (NAD+), EC 1.4.1.23
   H2O + NAD+ + L-valine <=> 3-methyl-2-oxobutanoate + H+ + NADH + Ammonium  (cytoplasm)
   Genes: 1231627.3.167.peg

27. 3 hydroxyisobutyrate dehydrogenase, EC 1.1.1.31
   3-hydroxy-2-methylpropanoate + NAD+ => 2-methyl-3-oxopropanoate + H+ + NADH  (cytoplasm)
   Genes: g.25748.CDS.2775 or g.25748.CDS.1762 or g.25748.CDS.3265 or g.25748.CDS.3283 or g.25748.CDS.2775 or g.25748.CDS.1762

28. methylmalonate-semialdehyde dehydrogenase, EC 1.2.1.27
   2-methyl-3-oxopropanoate + CoA + NAD+ => CO2 + NADH + Propanoyl-CoA  (cytoplasm)
   Genes: g.25748.CDS.1184 or g.25748.CDS.1867 or g.25748.CDS.1221 or g.25748.CDS.2456

29. (2R,3S)-3-methylmalate:NAD+ oxidoreductase
   D-erythro-3-Methylmalate + NAD+ => 2-Oxobutanoate + CO2 + NADH  (cytoplasm)
   Genes: 1231627.3.281.peg

30. 3-isopropylmalate dehydrogenase (EC 1.1.1.85)
   3-Carboxy-2-hydroxy-4-methylpentanoate + NAD+ <=> 3-Carboxy-4-methyl-2-oxopentanoate + H+ + NADH  (cytoplasm)
   Genes: 1231627.3.281.peg

31. 2-Oxo-4-methyl-3-carboxypentanoate decarboxylation, EC 1.1.1.85
   3-Carboxy-4-methyl-2-oxopentanoate + H+ => 4-methyl-2-oxopentanoate + CO2  (cytoplasm)

32. 3-isopropylmalate dehydratase, EC 4.2.1.33
   3-Carboxy-2-hydroxy-4-methylpentanoate <=> 2-Isopropylmaleate + H2O  (cytoplasm)
   Genes: 1231627.3.282_15.peg or 1231627.3.283_16.peg

33. 2-isopropylmalate hydratase, EC 4.2.1.33
   2-Isopropylmaleate + H2O <=> 3-Carboxy-3-hydroxy-4-methylpentanoate  (cytoplasm)
   Genes: 1231627.3.282_15.peg or 1231627.3.283_16.peg

34. ketol-acid reductoisomerase (2,3-dihydroxy-3-methylbutanoate), EC 1.1.1.86
   (R)-2,3-Dihydroxy-3-methylbutanoate + NADP+ <=> (S)-2-Acetolactate + H+ + NADPH  (cytoplasm)
   Genes: 1231627.3.279.peg

35. (S)-2-Acetolactate isomerase, EC 5.4.99.3, 1.1.1.86
   (S)-2-Acetolactate <=> 2-Oxo-3-hydroxyisovalerate  (cytoplasm)
   Genes: 1231627.3.279.peg

36. ketol-acid reductoisomerase (2,3-dihydroxy-3-methylbutanoate), EC 1.1.1.86
   (R)-2,3-Dihydroxy-3-methylbutanoate + NADP+ <=> 2-Oxo-3-hydroxyisovalerate + H+ + NADPH  (cytoplasm)
   Genes: 1231627.3.279.peg

37. L-leucine:NAD+ oxidoreductase(deaminating) irreversible
   H2O + L-leucine + NAD+ => 4-methyl-2-oxopentanoate + H+ + NADH + Ammonium  (cytoplasm)
   Genes: 1231627.3.167.peg

38. 2-Methylacetyl-CoA thiolase, EC 2.3.1.16
   2-methylacetoacetyl-CoA(4-) + CoA => Acetyl-CoA + Propanoyl-CoA  (cytoplasm)
   Genes: g.25748.CDS.2491 or g.25748.CDS.3443 or g.25748.CDS.1906 or g.25748.CDS.1943 or g.25748.CDS.3243

39. methylmalonate-semialdehyde dehydrogenase (malonic semialdehyde), EC 1.2.1.27
   CoA + 3-oxopropanoate + NAD+ => Acetyl-CoA + CO2 + NADH  (cytoplasm)
   Genes: g.25748.CDS.1184 or g.25748.CDS.1867 or g.25748.CDS.2456 or g.25748.CDS.1221

40. 3-oxoacid CoA-transferase (Succinyl-CoA: acetoacetate), EC 2.8.3.5
   Acetoacetate + Succinyl-CoA => Acetoacetyl-CoA + Succinate  (cytoplasm)
   Genes: g.25748.CDS.2829 or g.25748.CDS.2155